Pathway: RNA degradation - Sphingobium sp. AntQ-1
KEGG pathway spag03018
Organism: Sphingobium sp. AntQ-1 (Prokaryotes > Bacteria > Alphaproteobacteria > Sphingobium)
Projected from a reference pathway through KEGG orthologs, so not all of it need apply to this organism.
Only part of this genome's gene assignments is listed here.
Class: Genetic Information Processing > Folding, sorting and degradation

The correct processing, quality control and turnover of cellular RNA molecules are critical to many aspects in the expression of genetic information. In eukaryotes, two major pathways of mRNA decay exist and both pathways are initiated by poly(A) shortening of the mRNA. In the 5' to 3' pathway, this is followed by decapping which then permits the 5' to 3' exonucleolytic degradation of transcripts. In the 3' to 5' pathway, the exosome, a large multisubunit complex, plays a key role. The exosome exists in archaeal cells, too. In bacteria, endoribonuclease E, a key enzyme involved in RNA decay and processing, organizes a protein complex called degradosome. RNase E or R interacts with the phosphate-dependent exoribonuclease polynucleotide phosphorylase, DEAD-box helicases, and additional factors in the RNA-degrading complex.

Genes
  ppk (sphantq_01343): polyphosphate kinase [K00937; EC 2.7.4.1]
  pnp (sphantq_00861): polyribonucleotide nucleotidyltransferase [K00962; EC 2.7.7.8]
  cca (sphantq_03660): poly(A) polymerase [K00970; EC 2.7.7.19]
  eno (sphantq_00305): enolase 1/2/3 [K01689; EC 4.2.1.11]
  rho (sphantq_02062): transcription termination factor Rho [K03628]
  recQ (sphantq_01442): ATP-dependent DNA helicase RecQ [K03654; EC 5.6.2.4]
  hfq (sphantq_03525): host factor-I protein [K03666]
  dnaK_1 (sphantq_01195): molecular chaperone DnaK [K04043]
  groL5 (sphantq_00852): chaperonin GroEL [K04077; EC 5.6.1.7]
  deaD (sphantq_01006): ATP-dependent RNA helicase DeaD [K05592; EC 5.6.2.7]
  rne (sphantq_02401): ribonuclease E [K08300; EC 3.1.26.12]
  rppH_1 (sphantq_00110): putative (di)nucleoside polyphosphate hydrolase [K08311; EC 3.6.1.-]
  rhlE_2 (sphantq_03626): ATP-dependent RNA helicase RhlE [K11927; EC 5.6.2.7]
  rnr (sphantq_03644): ribonuclease R [K12573; EC 3.1.13.1]
  rnj1 (sphantq_03456): ribonuclease J [K12574; EC 3.1.-.-]
